One subsystem of SRR9220487.asm1 (Gibbons-Lab/2021_microbiome_course_data), a genome-scale metabolic model of an organism or community that the file does not name: 7 reactions and 15 genes.
The model file names no subsystems; reactions are grouped by the subsystem or pathway that their identifiers have in BiGG, VMH, KEGG or MetaCyc, so a group may be only a fragment of its pathway.

reaction | equation | compartment | EC | gene rule | PMID
Cytochrome-c oxidase (2 protons translocated) periplasm | 2 Ferrocytochrome C [cytosol] + 4 H+ [cytosol] + 0.5 O2 [cytosol] -> 2 Ferricytochrome c [cytosol] + H2O [cytosol] + 2 H+ [periplasm] | several | 1.9.3.1 | k141_121_68 and k141_121_69 | -
Cytochrome b Cytochrome c electron transfer | Ferricytochrome c + Ferrocytochrome c C42H53FeN8O6S2 <-> Ferricytochrome b + Ferrocytochrome C | cytosol | - | k141_123_80 | -
Cytochrome b Menaquinone oxidoreductase | 2 Ferricytochrome b [cytosol] + Menaquinol 8 [cytosol] -> 2 Ferrocytochrome c C42H53FeN8O6S2 [cytosol] + 2 H+ [periplasm] + Menaquinone 8 [cytosol] | several | - | k141_91_46 | -
Menaquinone:FAD oxidoreductase | FADH2 + Menaquinone 8 -> FAD + Menaquinol 8 | cytosol | - | k141_51_94 or k141_91_17 or k141_91_18 | -
Menaquinone cytochrome oxidoreductase (periplasmic) 3 proton translocated / 2e- | 2 Ferricytochrome c [cytosol] + H+ [cytosol] + Menaquinol 8 [cytosol] -> 2 Ferrocytochrome C [cytosol] + 3 H+ [periplasm] + Menaquinone 8 [cytosol] | several | - | k141_74_49 | -
Formate Dehydrogenase (menaquinone-8) (periplasm) 2 protons | Formate [periplasm] + 3 H+ [cytosol] + Menaquinone 8 [cytosol] -> CO2 [periplasm] + 2 H+ [periplasm] + Menaquinol 8 [cytosol] | several | 1.2.2.1 | k141_19_20 and k141_19_21 | -
Hydrogenase (menaquinone8: 2 protons) | Hydrogen [cytosol] + 2 H+ [cytosol] + Menaquinone 8 [cytosol] -> 2 H+ [extracellular space] + Menaquinol 8 [cytosol] | several | - | k141_153_53 and k141_153_72 and k141_153_73 and k141_25_64 and k141_33_29 | -

Subsystem: Energy Metabolism